# Metabolic pathways - Staphylococcus epidermidis ATCC 12228 (part 1 of 6)
KEGG pathway sep01100
Organism: Staphylococcus epidermidis ATCC 12228 (Prokaryotes > Bacteria > Bacilli > Staphylococcus)
Derived from the reference map by orthology, which does not show that the pathway is active here.
Class: Pathway map

Fatty acid biosynthesis, elongation (module M00083, complete in this genome)
Step 1: Acetyl-[acyl-carrier protein] + Malonyl-[acyl-carrier protein] <=> Acetoacetyl-[acp]. Acetyl-[acyl-carrier protein] + Malonyl-[acyl-carrier protein] <=> Acetoacetyl-[acp] + CO2 + Acyl-carrier protein (R04355, EC 2.3.1.179). Catalysed by 3-oxoacyl-[acyl-carrier-protein] synthase II: SE_0678.
Step 2: Acetoacetyl-[acp] <=> (3R)-3-Hydroxybutanoyl-[acyl-carrier protein]. (3R)-3-Hydroxybutanoyl-[acyl-carrier protein] + NADP+ <=> Acetoacetyl-[acp] + NADPH + H+ (R04533, EC 1.1.1.100). Catalysed by 3-oxoacyl-[acyl-carrier protein] reductase: SE_0324, SE_0906, SE_0957.
Step 3: (3R)-3-Hydroxybutanoyl-[acyl-carrier protein] <=> But-2-enoyl-[acyl-carrier protein]. (3R)-3-Hydroxybutanoyl-[acyl-carrier protein] <=> But-2-enoyl-[acyl-carrier protein] + H2O (R04428, EC 4.2.1.59). Catalysed by 3-hydroxyacyl-[acyl-carrier-protein] dehydratase: SE_1697.
Step 4: But-2-enoyl-[acyl-carrier protein] <=> Butyryl-[acp]. Butyryl-[acp] + NAD+ <=> But-2-enoyl-[acyl-carrier protein] + NADH + H+ (R04429, EC 1.3.1.9). Catalysed by enoyl-[acyl-carrier protein] reductase I: SE_0712. Alternatively: Butyryl-[acp] + NADP+ <=> But-2-enoyl-[acyl-carrier protein] + NADPH + H+ (R04430, EC 1.3.1.10). Catalysed by enoyl-[acyl-carrier protein] reductase I: SE_0712.
Step 5: Butyryl-[acp] + Malonyl-[acyl-carrier protein] <=> 3-Oxohexanoyl-[acp]. Butyryl-[acp] + Malonyl-[acyl-carrier protein] <=> 3-Oxohexanoyl-[acp] + CO2 + Acyl-carrier protein (R04952, EC 2.3.1.179). Catalysed by 3-oxoacyl-[acyl-carrier-protein] synthase II: SE_0678.
Step 6: 3-Oxohexanoyl-[acp] <=> (3R)-3-Hydroxyhexanoyl-[acyl-carrier protein]. (3R)-3-Hydroxyhexanoyl-[acyl-carrier protein] + NADP+ <=> 3-Oxohexanoyl-[acp] + NADPH + H+ (R04953, EC 1.1.1.100). Catalysed by 3-oxoacyl-[acyl-carrier protein] reductase: SE_0324, SE_0906, SE_0957.
Step 7: (3R)-3-Hydroxyhexanoyl-[acyl-carrier protein] <=> trans-Hex-2-enoyl-[acp]. (3R)-3-Hydroxyhexanoyl-[acyl-carrier protein] <=> trans-Hex-2-enoyl-[acp] + H2O (R04954, EC 4.2.1.59). Catalysed by 3-hydroxyacyl-[acyl-carrier-protein] dehydratase: SE_1697.
Step 8: trans-Hex-2-enoyl-[acp] <=> Hexanoyl-[acp]. Hexanoyl-[acp] + NAD+ <=> trans-Hex-2-enoyl-[acp] + NADH + H+ (R04955, EC 1.3.1.9). Catalysed by enoyl-[acyl-carrier protein] reductase I: SE_0712. Alternatively: Hexanoyl-[acp] + NADP+ <=> trans-Hex-2-enoyl-[acp] + NADPH + H+ (R04956, EC 1.3.1.10). Catalysed by enoyl-[acyl-carrier protein] reductase I: SE_0712.
Step 9: Hexanoyl-[acp] + Malonyl-[acyl-carrier protein] <=> 3-Oxooctanoyl-[acp]. Hexanoyl-[acp] + Malonyl-[acyl-carrier protein] <=> 3-Oxooctanoyl-[acp] + CO2 + Acyl-carrier protein (R04957, EC 2.3.1.179). Catalysed by 3-oxoacyl-[acyl-carrier-protein] synthase II: SE_0678.
Step 10: 3-Oxooctanoyl-[acp] <=> (3R)-3-Hydroxyoctanoyl-[acyl-carrier protein]. (3R)-3-Hydroxyoctanoyl-[acyl-carrier protein] + NADP+ <=> 3-Oxooctanoyl-[acp] + NADPH + H+ (R04536, EC 1.1.1.100). Catalysed by 3-oxoacyl-[acyl-carrier protein] reductase: SE_0324, SE_0906, SE_0957.
Step 11: (3R)-3-Hydroxyoctanoyl-[acyl-carrier protein] <=> trans-Oct-2-enoyl-[acp]. (3R)-3-Hydroxyoctanoyl-[acyl-carrier protein] <=> trans-Oct-2-enoyl-[acp] + H2O (R04537, EC 4.2.1.59). Catalysed by 3-hydroxyacyl-[acyl-carrier-protein] dehydratase: SE_1697.
Step 12: trans-Oct-2-enoyl-[acp] <=> Octanoyl-[acp]. Octanoyl-[acp] + NAD+ <=> trans-Oct-2-enoyl-[acp] + NADH + H+ (R04958, EC 1.3.1.9). Catalysed by enoyl-[acyl-carrier protein] reductase I: SE_0712. Alternatively: Octanoyl-[acp] + NADP+ <=> trans-Oct-2-enoyl-[acp] + NADPH + H+ (R04959, EC 1.3.1.10). Catalysed by enoyl-[acyl-carrier protein] reductase I: SE_0712.
Step 13: Octanoyl-[acp] + Malonyl-[acyl-carrier protein] <=> 3-Oxodecanoyl-[acp]. Octanoyl-[acp] + Malonyl-[acyl-carrier protein] <=> 3-Oxodecanoyl-[acp] + CO2 + Acyl-carrier protein (R04960, EC 2.3.1.179). Catalysed by 3-oxoacyl-[acyl-carrier-protein] synthase II: SE_0678.
Step 14: 3-Oxodecanoyl-[acp] <=> (3R)-3-Hydroxydecanoyl-[acyl-carrier protein]. (3R)-3-Hydroxydecanoyl-[acyl-carrier protein] + NADP+ <=> 3-Oxodecanoyl-[acp] + NADPH (R04534, EC 1.1.1.100). Catalysed by 3-oxoacyl-[acyl-carrier protein] reductase: SE_0324, SE_0906, SE_0957.
Step 15: (3R)-3-Hydroxydecanoyl-[acyl-carrier protein] <=> trans-Dec-2-enoyl-[acp]. (3R)-3-Hydroxydecanoyl-[acyl-carrier protein] <=> trans-Dec-2-enoyl-[acp] + H2O (R04535, EC 4.2.1.59). Catalysed by 3-hydroxyacyl-[acyl-carrier-protein] dehydratase: SE_1697.
Step 16: trans-Dec-2-enoyl-[acp] <=> Decanoyl-[acp]. Decanoyl-[acp] + NAD+ <=> trans-Dec-2-enoyl-[acp] + NADH + H+ (R04961, EC 1.3.1.9). Catalysed by enoyl-[acyl-carrier protein] reductase I: SE_0712. Alternatively: Decanoyl-[acp] + NADP+ <=> trans-Dec-2-enoyl-[acp] + NADPH + H+ (R04962, EC 1.3.1.10). Catalysed by enoyl-[acyl-carrier protein] reductase I: SE_0712.
Step 17: Decanoyl-[acp] + Malonyl-[acyl-carrier protein] <=> 3-Oxododecanoyl-[acp]. Decanoyl-[acp] + Malonyl-[acyl-carrier protein] <=> 3-Oxododecanoyl-[acp] + CO2 + Acyl-carrier protein (R04963, EC 2.3.1.179). Catalysed by 3-oxoacyl-[acyl-carrier-protein] synthase II: SE_0678.
Step 18: 3-Oxododecanoyl-[acp] <=> (3R)-3-Hydroxydodecanoyl-[acyl-carrier protein]. (3R)-3-Hydroxydodecanoyl-[acyl-carrier protein] + NADP+ <=> 3-Oxododecanoyl-[acp] + NADPH + H+ (R04964, EC 1.1.1.100). Catalysed by 3-oxoacyl-[acyl-carrier protein] reductase: SE_0324, SE_0906, SE_0957.
Step 19: (3R)-3-Hydroxydodecanoyl-[acyl-carrier protein] <=> trans-Dodec-2-enoyl-[acp]. (3R)-3-Hydroxydodecanoyl-[acyl-carrier protein] <=> trans-Dodec-2-enoyl-[acp] + H2O (R04965, EC 4.2.1.59). Catalysed by 3-hydroxyacyl-[acyl-carrier-protein] dehydratase: SE_1697.
Step 20: trans-Dodec-2-enoyl-[acp] <=> Dodecanoyl-[acyl-carrier protein]. Dodecanoyl-[acyl-carrier protein] + NAD+ <=> trans-Dodec-2-enoyl-[acp] + NADH + H+ (R04724, EC 1.3.1.9). Catalysed by enoyl-[acyl-carrier protein] reductase I: SE_0712. Alternatively: Dodecanoyl-[acyl-carrier protein] + NADP+ <=> trans-Dodec-2-enoyl-[acp] + NADPH + H+ (R04725, EC 1.3.1.10). Catalysed by enoyl-[acyl-carrier protein] reductase I: SE_0712.
Step 21: Dodecanoyl-[acyl-carrier protein] + Malonyl-[acyl-carrier protein] <=> 3-Oxotetradecanoyl-[acp]. Dodecanoyl-[acyl-carrier protein] + Malonyl-[acyl-carrier protein] <=> 3-Oxotetradecanoyl-[acp] + CO2 + Acyl-carrier protein (R04726, EC 2.3.1.179). Catalysed by 3-oxoacyl-[acyl-carrier-protein] synthase II: SE_0678.
Step 22: 3-Oxotetradecanoyl-[acp] <=> (3R)-3-Hydroxytetradecanoyl-[acyl-carrier protein]. (3R)-3-Hydroxytetradecanoyl-[acyl-carrier protein] + NADP+ <=> 3-Oxotetradecanoyl-[acp] + NADPH + H+ (R04566, EC 1.1.1.100). Catalysed by 3-oxoacyl-[acyl-carrier protein] reductase: SE_0324, SE_0906, SE_0957.
Step 23: (3R)-3-Hydroxytetradecanoyl-[acyl-carrier protein] <=> trans-Tetradec-2-enoyl-[acp]. (3R)-3-Hydroxytetradecanoyl-[acyl-carrier protein] <=> trans-Tetradec-2-enoyl-[acp] + H2O (R04568, EC 4.2.1.59). Catalysed by 3-hydroxyacyl-[acyl-carrier-protein] dehydratase: SE_1697.
Step 24: trans-Tetradec-2-enoyl-[acp] <=> Tetradecanoyl-[acp]. Tetradecanoyl-[acp] + NAD+ <=> trans-Tetradec-2-enoyl-[acp] + NADH + H+ (R04966, EC 1.3.1.9). Catalysed by enoyl-[acyl-carrier protein] reductase I: SE_0712. Alternatively: Tetradecanoyl-[acp] + NADP+ <=> trans-Tetradec-2-enoyl-[acp] + NADPH + H+ (R04967, EC 1.3.1.10). Catalysed by enoyl-[acyl-carrier protein] reductase I: SE_0712.
Step 25: Tetradecanoyl-[acp] + Malonyl-[acyl-carrier protein] <=> 3-Oxohexadecanoyl-[acp]. Tetradecanoyl-[acp] + Malonyl-[acyl-carrier protein] <=> 3-Oxohexadecanoyl-[acp] + CO2 + Acyl-carrier protein (R04968, EC 2.3.1.179). Catalysed by 3-oxoacyl-[acyl-carrier-protein] synthase II: SE_0678.
Step 26: 3-Oxohexadecanoyl-[acp] <=> (3R)-3-Hydroxypalmitoyl-[acyl-carrier protein]. (3R)-3-Hydroxypalmitoyl-[acyl-carrier protein] + NADP+ <=> 3-Oxohexadecanoyl-[acp] + NADPH + H+ (R04543, EC 1.1.1.100). Catalysed by 3-oxoacyl-[acyl-carrier protein] reductase: SE_0324, SE_0906, SE_0957.
Step 27: (3R)-3-Hydroxypalmitoyl-[acyl-carrier protein] <=> trans-Hexadec-2-enoyl-[acp]. (3R)-3-Hydroxypalmitoyl-[acyl-carrier protein] <=> trans-Hexadec-2-enoyl-[acp] + H2O (R04544, EC 4.2.1.59). Catalysed by 3-hydroxyacyl-[acyl-carrier-protein] dehydratase: SE_1697.
Step 28: trans-Hexadec-2-enoyl-[acp] <=> Hexadecanoyl-[acp]. Hexadecanoyl-[acp] + NAD+ <=> trans-Hexadec-2-enoyl-[acp] + NADH + H+ (R04969, EC 1.3.1.9). Catalysed by enoyl-[acyl-carrier protein] reductase I: SE_0712. Alternatively: Hexadecanoyl-[acp] + NADP+ <=> trans-Hexadec-2-enoyl-[acp] + NADPH + H+ (R04970, EC 1.3.1.10). Catalysed by enoyl-[acyl-carrier protein] reductase I: SE_0712.

Citrate cycle (TCA cycle, Krebs cycle) (module M00009, complete in this genome)
Step 1: Acetyl-CoA + Oxaloacetate <=> Citrate. Citrate + CoA <=> Acetyl-CoA + H2O + Oxaloacetate (R00351, EC 2.3.3.1, 2.3.3.5). Catalysed by citrate synthase: SE_1371.
Step 2: Citrate <=> Isocitrate. Citrate <=> cis-Aconitate + H2O (R01325, EC 4.2.1.3). Catalysed by aconitate hydratase: SE_1032. Then: Isocitrate <=> cis-Aconitate + H2O (R01900, EC 4.2.1.3). Catalysed by aconitate hydratase: SE_1032. Alternatively: Citrate <=> Isocitrate (R01324, EC 4.2.1.3). Catalysed by aconitate hydratase: SE_1032.
Step 3: Isocitrate <=> 2-Oxoglutarate. Isocitrate + NADP+ <=> Oxalosuccinate + NADPH + H+ (R01899, EC 1.1.1.42). Catalysed by isocitrate dehydrogenase: SE_1370. Then: Oxalosuccinate <=> 2-Oxoglutarate + CO2 (R00268, EC 1.1.1.42). Catalysed by isocitrate dehydrogenase: SE_1370. Alternatively: Isocitrate + NADP+ <=> 2-Oxoglutarate + CO2 + NADPH + H+ (R00267, EC 1.1.1.42). Catalysed by isocitrate dehydrogenase: SE_1370.
Step 4: 2-Oxoglutarate + Enzyme N6-(lipoyl)lysine => [Dihydrolipoyllysine-residue succinyltransferase] S-succinyldihydrolipoyllysine. 2-Oxoglutarate + Thiamin diphosphate <=> 3-Carboxy-1-hydroxypropyl-ThPP + CO2 (R00621, EC 1.2.4.2). Catalysed by 2-oxoglutarate dehydrogenase E1 component: SE_1097. Then: 3-Carboxy-1-hydroxypropyl-ThPP + Enzyme N6-(lipoyl)lysine <=> [Dihydrolipoyllysine-residue succinyltransferase] S-succinyldihydrolipoyllysine + Thiamin diphosphate (R03316, EC 1.2.4.2). Catalysed by 2-oxoglutarate dehydrogenase E1 component: SE_1097. Alternatively: 2-Oxoglutarate + Enzyme N6-(lipoyl)lysine <=> [Dihydrolipoyllysine-residue succinyltransferase] S-succinyldihydrolipoyllysine + CO2 (R01700, EC 1.2.4.2). Catalysed by 2-oxoglutarate dehydrogenase E1 component: SE_1097.
Step 5: [Dihydrolipoyllysine-residue succinyltransferase] S-succinyldihydrolipoyllysine => Succinyl-CoA + Enzyme N6-(dihydrolipoyl)lysine. Succinyl-CoA + Enzyme N6-(dihydrolipoyl)lysine <=> CoA + [Dihydrolipoyllysine-residue succinyltransferase] S-succinyldihydrolipoyllysine (R02570, EC 2.3.1.61). Catalysed by 2-oxoglutarate dehydrogenase E2 component (dihydrolipoamide succinyltransferase): SE_1096.
Step 6: Enzyme N6-(dihydrolipoyl)lysine <=> Enzyme N6-(lipoyl)lysine. Enzyme N6-(dihydrolipoyl)lysine + NAD+ <=> Enzyme N6-(lipoyl)lysine + NADH + H+ (R07618, EC 1.8.1.4). Catalysed by dihydrolipoyl dehydrogenase: SE_0077, SE_0253, SE_0794, SE_1199.
- Alternative to steps 4-5: 2-Oxoglutarate <=> Succinyl-CoA. 2 Reduced ferredoxin + Succinyl-CoA + CO2 + 2 H+ <=> 2 Oxidized ferredoxin + 2-Oxoglutarate + CoA (R01197, EC 1.2.7.11, 1.2.7.3). Catalysed by 2-oxoglutarate/2-oxoacid ferredoxin oxidoreductase subunit alpha: SE_0967; 2-oxoglutarate/2-oxoacid ferredoxin oxidoreductase subunit beta: SE_0968.
Step 7: Succinyl-CoA <=> Succinate. ATP + Succinate + CoA <=> ADP + Orthophosphate + Succinyl-CoA (R00405, EC 6.2.1.5). Catalysed by succinyl-CoA synthetase alpha subunit: SE_0924; succinyl-CoA synthetase beta subunit: SE_0923.
Step 8: Succinate <=> Fumarate. Quinone + Succinate <=> Hydroquinone + Fumarate (R02164, EC 1.3.5.1). Catalysed by succinate dehydrogenase flavoprotein subunit: SE_0841; succinate dehydrogenase iron-sulfur subunit: SE_0842; succinate dehydrogenase cytochrome b subunit: SE_0840.
Step 9: Fumarate <=> (S)-Malate. (S)-Malate <=> Fumarate + H2O (R01082, EC 4.2.1.2). Catalysed by fumarate hydratase, class II: SE_1532.
Step 10: (S)-Malate <=> Oxaloacetate. (S)-Malate + NAD+ <=> Oxaloacetate + NADH + H+ (R00342, EC 1.1.1.37). Catalysed by malate dehydrogenase: SE_0461. Alternatively: (S)-Malate + Quinone <=> Oxaloacetate + Hydroquinone (R00361, EC 1.1.5.4). Catalysed by malate dehydrogenase (quinone): SE_0157, SE_0266, SE_1943, SE_2158.

Tetrahydrofolate biosynthesis, GTP => THF (module M00126, complete in this genome)
Step 1: GTP <=> Formamidopyrimidine nucleoside triphosphate. GTP + H2O <=> Formamidopyrimidine nucleoside triphosphate (R00428, EC 3.5.4.16). Catalysed by GTP cyclohydrolase IB: SE_0337.
Step 2: Formamidopyrimidine nucleoside triphosphate <=> 2,5-Diaminopyrimidine nucleoside triphosphate. Formamidopyrimidine nucleoside triphosphate + H2O <=> 2,5-Diaminopyrimidine nucleoside triphosphate + Formate (R05046, EC 3.5.4.16). Catalysed by GTP cyclohydrolase IB: SE_0337.
Step 3: 2,5-Diaminopyrimidine nucleoside triphosphate <=> 2,5-Diamino-6-(5'-triphosphoryl-3',4'-trihydroxy-2'-oxopentyl)-amino-4-oxopyrimidine (R05048, EC 3.5.4.16). Catalysed by GTP cyclohydrolase IB: SE_0337.
Step 4: 2,5-Diamino-6-(5'-triphosphoryl-3',4'-trihydroxy-2'-oxopentyl)-amino-4-oxopyrimidine <=> 7,8-Dihydroneopterin 3'-triphosphate. 7,8-Dihydroneopterin 3'-triphosphate + H2O <=> 2,5-Diamino-6-(5'-triphosphoryl-3',4'-trihydroxy-2'-oxopentyl)-amino-4-oxopyrimidine (R04639, EC 3.5.4.16). Catalysed by GTP cyclohydrolase IB: SE_0337.
Step 5: 7,8-Dihydroneopterin 3'-triphosphate <=> Dihydroneopterin phosphate. Reaction R04638. No gene is listed for this step.
Step 6: Dihydroneopterin phosphate <=> 7,8-Dihydroneopterin. Reaction R04621. No gene is listed for this step.
- Alternative to steps 5-6: 7,8-Dihydroneopterin 3'-triphosphate <=> 7,8-Dihydroneopterin. 7,8-Dihydroneopterin 3'-triphosphate + 3 H2O <=> 7,8-Dihydroneopterin + 3 Orthophosphate (R04620, EC 3.1.3.1). Catalysed by alkaline phosphatase: SE_2197.
Step 7: 7,8-Dihydroneopterin <=> 6-(Hydroxymethyl)-7,8-dihydropterin. 7,8-Dihydroneopterin <=> Glycolaldehyde + 6-(Hydroxymethyl)-7,8-dihydropterin (R03504, EC 4.1.2.25). Catalysed by 7,8-dihydroneopterin aldolase/epimerase/oxygenase: SE_2268.
Step 8: 6-(Hydroxymethyl)-7,8-dihydropterin <=> 6-Hydroxymethyl-7,8-dihydropterin diphosphate. ATP + 6-(Hydroxymethyl)-7,8-dihydropterin <=> AMP + 6-Hydroxymethyl-7,8-dihydropterin diphosphate (R03503, EC 2.7.6.3). Catalysed by 2-amino-4-hydroxy-6-hydroxymethyldihydropteridine diphosphokinase: SE_2267.
Step 9: From the product of step 7: 6-(Hydroxymethyl)-7,8-dihydropterin <=> Dihydropteroate. 6-(Hydroxymethyl)-7,8-dihydropterin + 4-Aminobenzoate <=> Dihydropteroate + H2O (R03066, EC 2.5.1.15). Catalysed by dihydropteroate synthase: SE_2269.
Step 10: From the product of step 8: 6-Hydroxymethyl-7,8-dihydropterin diphosphate <=> Dihydropteroate. 6-Hydroxymethyl-7,8-dihydropterin diphosphate + 4-Aminobenzoate <=> Diphosphate + Dihydropteroate (R03067, EC 2.5.1.15). Catalysed by dihydropteroate synthase: SE_2269.
Step 11: Dihydropteroate <=> Dihydrofolate. ATP + Dihydropteroate + L-Glutamate <=> ADP + Orthophosphate + Dihydrofolate (R02237, EC 6.3.2.12, 6.3.2.17). Catalysed by dihydrofolate synthase / folylpolyglutamate synthase: SE_1338.
Step 12: Dihydrofolate <=> Tetrahydrofolate. Tetrahydrofolate + NAD+ <=> Dihydrofolate + NADH + H+ (R00936, EC 1.5.1.3). Catalysed by dihydrofolate reductase: SE_1119. Alternatively: Tetrahydrofolate + NADP+ <=> Dihydrofolate + NADPH + H+ (R00939, EC 1.5.1.3). Catalysed by dihydrofolate reductase: SE_1119.

Pentose phosphate pathway (Pentose phosphate cycle) (module M00004, complete in this genome)
Step 1: beta-D-Glucose 6-phosphate <=> D-Glucono-1,5-lactone 6-phosphate. beta-D-Glucose 6-phosphate + NADP+ <=> D-Glucono-1,5-lactone 6-phosphate + NADPH + H+ (R02736, EC 1.1.1.363, 1.1.1.49). Catalysed by glucose-6-phosphate 1-dehydrogenase: SE_1188. Alternatively: beta-D-Glucose 6-phosphate + NAD+ <=> D-Glucono-1,5-lactone 6-phosphate + NADH + H+ (R10907, EC 1.1.1.363). Catalysed by glucose-6-phosphate 1-dehydrogenase: SE_1188.
Step 2: D-Glucono-1,5-lactone 6-phosphate <=> 6-Phospho-D-gluconate. D-Glucono-1,5-lactone 6-phosphate + H2O <=> 6-Phospho-D-gluconate (R02035, EC 3.1.1.31). Catalysed by 6-phosphogluconolactonase: SE_1604.
Step 3: 6-Phospho-D-gluconate <=> D-Ribulose 5-phosphate. 6-Phospho-D-gluconate + NADP+ <=> D-Ribulose 5-phosphate + CO2 + NADPH + H+ (R01528, EC 1.1.1.44). Catalysed by 6-phosphogluconate dehydrogenase: SE_1192. Alternatively: 6-Phospho-D-gluconate + NAD+ <=> D-Ribulose 5-phosphate + CO2 + NADH + H+ (R10221, EC 1.1.1.343). Catalysed by 6-phosphogluconate dehydrogenase: SE_1192.
Step 4: D-Ribulose 5-phosphate <=> D-Xylulose 5-phosphate (R01529, EC 5.1.3.1). Catalysed by ribulose-phosphate 3-epimerase: SE_0897.
Step 5: From the product of step 3: D-Ribulose 5-phosphate <=> D-Ribose 5-phosphate. D-Ribose 5-phosphate <=> D-Ribulose 5-phosphate (R01056, EC 5.3.1.6). Catalysed by ribose 5-phosphate isomerase A: SE_1911.
Step 6: D-Ribose 5-phosphate + D-Xylulose 5-phosphate <=> Sedoheptulose 7-phosphate + D-Glyceraldehyde 3-phosphate. Sedoheptulose 7-phosphate + D-Glyceraldehyde 3-phosphate <=> D-Ribose 5-phosphate + D-Xylulose 5-phosphate (R01641, EC 2.2.1.1). Catalysed by transketolase: SE_1025.
Step 7: Sedoheptulose 7-phosphate + D-Glyceraldehyde 3-phosphate <=> D-Erythrose 4-phosphate + D-Fructose 6-phosphate (R08575, EC 2.2.1.2). Catalysed by transaldolase: SE_1449.
Step 8: D-Erythrose 4-phosphate + D-Xylulose 5-phosphate <=> D-Fructose 6-phosphate + D-Glyceraldehyde 3-phosphate. D-Fructose 6-phosphate + D-Glyceraldehyde 3-phosphate <=> D-Erythrose 4-phosphate + D-Xylulose 5-phosphate (R01067, EC 2.2.1.1). Catalysed by transketolase: SE_1025.
Step 9: D-Fructose 6-phosphate <=> alpha-D-Glucose 6-phosphate. alpha-D-Glucose 6-phosphate <=> D-Fructose 6-phosphate (R13199, EC 5.3.1.9). Catalysed by glucose-6-phosphate isomerase: SE_0658.
Step 10: alpha-D-Glucose 6-phosphate <=> beta-D-Glucose 6-phosphate (R02739, EC 5.3.1.9). Catalysed by glucose-6-phosphate isomerase: SE_0658.

Valine/isoleucine biosynthesis, pyruvate => valine / 2-oxobutanoate => isoleucine (module M00019, complete in this genome)
Step 1: Pyruvate <=> (S)-2-Acetolactate. (S)-2-Acetolactate + CO2 <=> 2 Pyruvate (R00226, EC 2.2.1.6). Catalysed by acetolactate synthase I/II/III large subunit: SE_1655, SE_2144; acetolactate synthase I/III small subunit: SE_1656.
Step 2: (S)-2-Acetolactate <=> 3-Hydroxy-3-methyl-2-oxobutanoic acid (R05071, EC 1.1.1.86). Catalysed by ketol-acid reductoisomerase: SE_1657.
Step 3: 3-Hydroxy-3-methyl-2-oxobutanoic acid => (R)-2,3-Dihydroxy-3-methylbutanoate. (R)-2,3-Dihydroxy-3-methylbutanoate + NADP+ <=> 3-Hydroxy-3-methyl-2-oxobutanoic acid + NADPH + H+ (R04440, EC 1.1.1.86). Catalysed by ketol-acid reductoisomerase: SE_1657.
- Alternative to steps 2-3: (S)-2-Acetolactate => (R)-2,3-Dihydroxy-3-methylbutanoate. (R)-2,3-Dihydroxy-3-methylbutanoate + NADP+ <=> (S)-2-Acetolactate + NADPH + H+ (R04439, EC 1.1.1.86). Catalysed by ketol-acid reductoisomerase: SE_1657.
Step 4: (R)-2,3-Dihydroxy-3-methylbutanoate <=> 3-Methyl-2-oxobutanoic acid. (R)-2,3-Dihydroxy-3-methylbutanoate <=> 3-Methyl-2-oxobutanoic acid + H2O (R04441, EC 4.2.1.9). Catalysed by dihydroxy-acid dehydratase: SE_1654.
Step 5: 3-Methyl-2-oxobutanoic acid <=> L-Valine. L-Valine + 2-Oxoglutarate <=> 3-Methyl-2-oxobutanoic acid + L-Glutamate (R01214, EC 2.6.1.42). Catalysed by branched-chain amino acid aminotransferase: SE_0318.
Step 6: New starting compound: 2-Oxobutanoate <=> (S)-2-Aceto-2-hydroxybutanoate. Pyruvate + 2-Oxobutanoate <=> (S)-2-Aceto-2-hydroxybutanoate + CO2 (R08648, EC 2.2.1.6). Catalysed by acetolactate synthase I/II/III large subunit: SE_1655, SE_2144; acetolactate synthase I/III small subunit: SE_1656.
Step 7: (S)-2-Aceto-2-hydroxybutanoate <=> (R)-3-Hydroxy-3-methyl-2-oxopentanoate (R05069, EC 1.1.1.86). Catalysed by ketol-acid reductoisomerase: SE_1657.
Step 8: (R)-3-Hydroxy-3-methyl-2-oxopentanoate => (R)-2,3-Dihydroxy-3-methylpentanoate. (R)-2,3-Dihydroxy-3-methylpentanoate + NADP+ <=> (R)-3-Hydroxy-3-methyl-2-oxopentanoate + NADPH + H+ (R05068, EC 1.1.1.86). Catalysed by ketol-acid reductoisomerase: SE_1657.
Step 9: (R)-2,3-Dihydroxy-3-methylpentanoate <=> (S)-3-Methyl-2-oxopentanoic acid. (R)-2,3-Dihydroxy-3-methylpentanoate <=> (S)-3-Methyl-2-oxopentanoic acid + H2O (R05070, EC 4.2.1.9). Catalysed by dihydroxy-acid dehydratase: SE_1654.
Step 10: (S)-3-Methyl-2-oxopentanoic acid <=> L-Isoleucine. L-Isoleucine + 2-Oxoglutarate <=> (S)-3-Methyl-2-oxopentanoic acid + L-Glutamate (R02199, EC 2.6.1.42). Catalysed by branched-chain amino acid aminotransferase: SE_0318.

De novo purine biosynthesis, PRPP + glutamine => IMP (module M00048, complete in this genome)
Step 1: 5-Phospho-alpha-D-ribose 1-diphosphate + L-Glutamine <=> 5-Phosphoribosylamine. 5-Phosphoribosylamine + Diphosphate + L-Glutamate <=> L-Glutamine + 5-Phospho-alpha-D-ribose 1-diphosphate + H2O (R01072, EC 2.4.2.14). Catalysed by amidophosphoribosyltransferase: SE_0768.
Step 2: 5-Phosphoribosylamine <=> 5'-Phosphoribosylglycinamide. ATP + 5-Phosphoribosylamine + Glycine <=> ADP + Orthophosphate + 5'-Phosphoribosylglycinamide (R04144, EC 6.3.4.13). Catalysed by phosphoribosylamine---glycine ligase: SE_0772.
Step 3: 5'-Phosphoribosylglycinamide <=> 5'-Phosphoribosyl-N-formylglycinamide. 10-Formyltetrahydrofolate + 5'-Phosphoribosylglycinamide <=> Tetrahydrofolate + 5'-Phosphoribosyl-N-formylglycinamide (R04325, EC 2.1.2.2). Catalysed by phosphoribosylglycinamide formyltransferase 1: SE_0770.
Step 4: 5'-Phosphoribosyl-N-formylglycinamide <=> 2-(Formamido)-N1-(5'-phosphoribosyl)acetamidine. ATP + 5'-Phosphoribosyl-N-formylglycinamide + L-Glutamine + H2O <=> ADP + Orthophosphate + 2-(Formamido)-N1-(5'-phosphoribosyl)acetamidine + L-Glutamate (R04463, EC 6.3.5.3). Catalysed by phosphoribosylformylglycinamidine synthase subunit PurS: SE_0765; phosphoribosylformylglycinamidine synthase subunit PurQ / glutaminase: SE_0766; phosphoribosylformylglycinamidine synthase subunit PurL: SE_0767.
Step 5: 2-(Formamido)-N1-(5'-phosphoribosyl)acetamidine <=> Aminoimidazole ribotide. ATP + 2-(Formamido)-N1-(5'-phosphoribosyl)acetamidine <=> ADP + Orthophosphate + Aminoimidazole ribotide (R04208, EC 6.3.3.1). Catalysed by phosphoribosylformylglycinamidine cyclo-ligase: SE_0769.
Step 6: Aminoimidazole ribotide <=> 5-Carboxyamino-1-(5-phospho-D-ribosyl)imidazole. ATP + Aminoimidazole ribotide + HCO3- <=> ADP + Orthophosphate + 5-Carboxyamino-1-(5-phospho-D-ribosyl)imidazole (R07404, EC 6.3.4.18). Catalysed by 5-(carboxyamino)imidazole ribonucleotide synthase: SE_0763.
Step 7: 5-Carboxyamino-1-(5-phospho-D-ribosyl)imidazole <=> 1-(5-Phospho-D-ribosyl)-5-amino-4-imidazolecarboxylate (R07405, EC 5.4.99.18). Catalysed by 5-(carboxyamino)imidazole ribonucleotide mutase: SE_0762.
Step 8: 1-(5-Phospho-D-ribosyl)-5-amino-4-imidazolecarboxylate <=> 1-(5'-Phosphoribosyl)-5-amino-4-(N-succinocarboxamide)-imidazole. ATP + 1-(5-Phospho-D-ribosyl)-5-amino-4-imidazolecarboxylate + L-Aspartate <=> ADP + Orthophosphate + 1-(5'-Phosphoribosyl)-5-amino-4-(N-succinocarboxamide)-imidazole (R04591, EC 6.3.2.6). Catalysed by phosphoribosylaminoimidazole-succinocarboxamide synthase: SE_0764.
Step 9: 1-(5'-Phosphoribosyl)-5-amino-4-(N-succinocarboxamide)-imidazole <=> 1-(5'-Phosphoribosyl)-5-amino-4-imidazolecarboxamide. 1-(5'-Phosphoribosyl)-5-amino-4-(N-succinocarboxamide)-imidazole <=> Fumarate + 1-(5'-Phosphoribosyl)-5-amino-4-imidazolecarboxamide (R04559, EC 4.3.2.2). Catalysed by adenylosuccinate lyase: SE_1593.
Step 10: 1-(5'-Phosphoribosyl)-5-amino-4-imidazolecarboxamide <=> 1-(5'-Phosphoribosyl)-5-formamido-4-imidazolecarboxamide. 10-Formyltetrahydrofolate + 1-(5'-Phosphoribosyl)-5-amino-4-imidazolecarboxamide <=> Tetrahydrofolate + 1-(5'-Phosphoribosyl)-5-formamido-4-imidazolecarboxamide (R04560, EC 2.1.2.3). Catalysed by phosphoribosylaminoimidazolecarboxamide formyltransferase / IMP cyclohydrolase: SE_0771.
Step 11: 1-(5'-Phosphoribosyl)-5-formamido-4-imidazolecarboxamide <=> IMP. IMP + H2O <=> 1-(5'-Phosphoribosyl)-5-formamido-4-imidazolecarboxamide (R01127, EC 3.5.4.10). Catalysed by phosphoribosylaminoimidazolecarboxamide formyltransferase / IMP cyclohydrolase: SE_0771.

Glycolysis (Embden-Meyerhof pathway), glucose => pyruvate (module M00001, complete in this genome)
Step 1: alpha-D-Glucose <=> alpha-D-Glucose 6-phosphate. ATP + alpha-D-Glucose <=> ADP + alpha-D-Glucose 6-phosphate (R01786, EC 2.7.1.2). Catalysed by glucokinase: SE_1233.
Step 2: alpha-D-Glucose 6-phosphate <=> D-Fructose 6-phosphate. Reaction R13199 (SE_0658), as in step 9 of module M00004.
Step 3: D-Fructose 6-phosphate <=> D-Fructose 1,6-bisphosphate. ATP + D-Fructose 6-phosphate <=> ADP + D-Fructose 1,6-bisphosphate (R00756, EC 2.7.1.11). Catalysed by 6-phosphofructokinase 1: SE_1374.
Step 4: D-Fructose 1,6-bisphosphate <=> Glycerone phosphate + D-Glyceraldehyde 3-phosphate (R01068, EC 4.1.2.13). Catalysed by fructose-bisphosphate aldolase, class I: SE_2156; fructose-bisphosphate aldolase, class II: SE_1723.
Step 5: Glycerone phosphate <=> D-Glyceraldehyde 3-phosphate. D-Glyceraldehyde 3-phosphate <=> Glycerone phosphate (R01015, EC 5.3.1.1). Catalysed by triosephosphate isomerase (TIM): SE_0559.
Step 6: D-Glyceraldehyde 3-phosphate <=> 3-Phospho-D-glyceroyl phosphate. D-Glyceraldehyde 3-phosphate + Orthophosphate + NAD+ <=> 3-Phospho-D-glyceroyl phosphate + NADH + H+ (R01061, EC 1.2.1.12, 1.2.1.59). Catalysed by glyceraldehyde 3-phosphate dehydrogenase (phosphorylating): SE_0557; glyceraldehyde-3-phosphate dehydrogenase (NAD(P)+) (phosphorylating): SE_1361. Alternatively: D-Glyceraldehyde 3-phosphate + Orthophosphate + NADP+ <=> 3-Phospho-D-glyceroyl phosphate + NADPH + H+ (R01063, EC 1.2.1.59). Catalysed by glyceraldehyde-3-phosphate dehydrogenase (NAD(P)+) (phosphorylating): SE_1361.
Step 7: 3-Phospho-D-glyceroyl phosphate <=> 3-Phospho-D-glycerate. ATP + 3-Phospho-D-glycerate <=> ADP + 3-Phospho-D-glyceroyl phosphate (R01512, EC 2.7.2.3). Catalysed by phosphoglycerate kinase: SE_0558.
Step 8: 3-Phospho-D-glycerate <=> 2-Phospho-D-glycerate. 2-Phospho-D-glycerate <=> 3-Phospho-D-glycerate (R01518, EC 5.4.2.11, 5.4.2.12). Catalysed by 2,3-bisphosphoglycerate-dependent phosphoglycerate mutase: SE_1995, SE_2364; 2,3-bisphosphoglycerate-independent phosphoglycerate mutase: SE_0560.
Step 9: 2-Phospho-D-glycerate <=> Phosphoenolpyruvate. 2-Phospho-D-glycerate <=> Phosphoenolpyruvate + H2O (R00658, EC 4.2.1.11). Catalysed by enolase 1/2/3: SE_0561.
Step 10: Phosphoenolpyruvate <=> Pyruvate. ATP + Pyruvate <=> ADP + Phosphoenolpyruvate (R00200, EC 2.7.1.40). Catalysed by pyruvate kinase: SE_1373.

Methionine biosynthesis, aspartate => homoserine => methionine (module M00017, complete in this genome)
Step 1: L-Aspartate <=> 4-Phospho-L-aspartate. ATP + L-Aspartate <=> ADP + 4-Phospho-L-aspartate (R00480, EC 2.7.2.4). Catalysed by aspartate kinase: SE_1008, SE_1073.
Step 2: 4-Phospho-L-aspartate <=> L-Aspartate 4-semialdehyde. L-Aspartate 4-semialdehyde + Orthophosphate + NADP+ <=> 4-Phospho-L-aspartate + NADPH + H+ (R02291, EC 1.2.1.11). Catalysed by aspartate-semialdehyde dehydrogenase: SE_1074.
Step 3: L-Aspartate 4-semialdehyde <=> L-Homoserine. L-Homoserine + NAD+ <=> L-Aspartate 4-semialdehyde + NADH + H+ (R01773, EC 1.1.1.3). Catalysed by homoserine dehydrogenase: SE_1009. Alternatively: L-Homoserine + NADP+ <=> L-Aspartate 4-semialdehyde + NADPH + H+ (R01775, EC 1.1.1.3). Catalysed by homoserine dehydrogenase: SE_1009.
Step 4: L-Homoserine <=> O-Succinyl-L-homoserine. Succinyl-CoA + L-Homoserine <=> CoA + O-Succinyl-L-homoserine (R01777, EC 2.3.1.46). Catalysed by homoserine O-acetyltransferase/O-succinyltransferase: SE_0011.
Step 5: O-Succinyl-L-homoserine <=> L-Cystathionine. O-Succinyl-L-homoserine + L-Cysteine <=> L-Cystathionine + Succinate (R03260, EC 2.5.1.48). Catalysed by cystathionine gamma-synthase: SE_2379.
Step 6: From the product of step 3: L-Homoserine <=> O-Phospho-L-homoserine. ATP + L-Homoserine <=> ADP + O-Phospho-L-homoserine (R01771, EC 2.7.1.39). Catalysed by homoserine kinase: SE_1011.
Step 7: O-Phospho-L-homoserine <=> L-Cystathionine. Reaction R13363. No gene is listed for this step.
Step 8: L-Cystathionine <=> L-Homocysteine. L-Cystathionine + H2O <=> L-Homocysteine + Ammonia + Pyruvate (R01286, EC 4.4.1.13). Catalysed by cysteine-S-conjugate beta-lyase: SE_2380.
Step 9: L-Homocysteine <=> L-Methionine. 5-Methyltetrahydrofolate + L-Homocysteine <=> Tetrahydrofolate + L-Methionine (R00946, EC 2.1.1.13). Catalysed by methionine synthase / methylenetetrahydrofolate reductase (NADH): SE_2381. Alternatively: 5-Methyltetrahydropteroyltri-L-glutamate + L-Homocysteine <=> Tetrahydropteroyltri-L-glutamate + L-Methionine (R04405, EC 2.1.1.14). Catalysed by 5-methyltetrahydropteroyltriglutamate--homocysteine methyltransferase: SE_2382.

Riboflavin biosynthesis, plants and bacteria, GTP => riboflavin/FMN/FAD (module M00125, complete in this genome)
Step 1: GTP <=> 2,5-Diamino-6-(5-phospho-D-ribosylamino)pyrimidin-4(3H)-one. GTP + 4 H2O <=> Formate + 2,5-Diamino-6-(5-phospho-D-ribosylamino)pyrimidin-4(3H)-one + 2 Orthophosphate (R00425, EC 3.5.4.25). Catalysed by 3,4-dihydroxy 2-butanone 4-phosphate synthase / GTP cyclohydrolase II: SE_1439.
Step 2: 2,5-Diamino-6-(5-phospho-D-ribosylamino)pyrimidin-4(3H)-one <=> 5-Amino-6-(5'-phosphoribosylamino)uracil. 2,5-Diamino-6-(5-phospho-D-ribosylamino)pyrimidin-4(3H)-one + H2O <=> 5-Amino-6-(5'-phosphoribosylamino)uracil + Ammonia (R03459, EC 3.5.4.26). Catalysed by diaminohydroxyphosphoribosylaminopyrimidine deaminase / 5-amino-6-(5-phosphoribosylamino)uracil reductase: SE_1441.
